Pentose and glucuronate interconversions in an organism or community that the file does not name
Subsystem of Sphingomonas_sp_MAG_02_testmultiplegenomes (TheMEMOLab/SalmonMicrobialGenomeAtlas_SMGA), a genome-scale metabolic model of an organism or community that the file does not name. It holds 11 reactions and 18 genes.

- 2,5-Dioxopentanoate + Water + Nicotinamide adenine dinucleotide phosphate <=> 2-Oxoglutarate + 2 proton + Nicotinamide adenine dinucleotide phosphate - reduced in the cytosol. 2,5-dioxopentanoate:NADP+ 5-oxidoreductase, encoded by Sphingomonas_sp._MAG_02__testmultiplegenomes.RAST.CDS.3512 or Sphingomonas_sp._MAG_02__testmultiplegenomes.RAST.CDS.2589.
- L-arabinitol + Nicotinamide adenine dinucleotide phosphate <=> L-arabinose + proton + Nicotinamide adenine dinucleotide phosphate - reduced in the cytosol. L-arabinitol:NADP oxidoreductase, encoded by Sphingomonas_sp._MAG_02__testmultiplegenomes.RAST.CDS.3526.
- D-glucuronate <=> D-Fructuronate in the cytosol. glucuronate isomerase (D-glucuronate) (EC 5.3.1.12), encoded by Sphingomonas_sp._MAG_02__testmultiplegenomes.RAST.CDS.960.
- D-Mannonate + Nicotinamide adenine dinucleotide <=> D-Fructuronate + proton + Nicotinamide adenine dinucleotide - reduced in the cytosol. Mannonate oxidoreductase (EC 1.1.1.57), encoded by Sphingomonas_sp._MAG_02__testmultiplegenomes.RAST.CDS.958.
- D-Galacturonate <=> D-Tagaturonate in the cytosol. glucuronate isomerase (D-galacturonate) (EC 5.3.1.12), encoded by Sphingomonas_sp._MAG_02__testmultiplegenomes.RAST.CDS.960.
- D-Mannonate => 2-Dehydro-3-deoxy-D-gluconate + Water in the cytosol. D-mannonate hydrolyase (EC 4.2.1.8), encoded by Sphingomonas_sp._MAG_02__testmultiplegenomes.RAST.CDS.845 or Sphingomonas_sp._MAG_02__testmultiplegenomes.RAST.CDS.1191 or Sphingomonas_sp._MAG_02__testmultiplegenomes.RAST.CDS.3568 or Sphingomonas_sp._MAG_02__testmultiplegenomes.RAST.CDS.316 or Sphingomonas_sp._MAG_02__testmultiplegenomes.RAST.CDS.623.
- Nicotinamide adenine dinucleotide + D-ribitol <=> proton + Nicotinamide adenine dinucleotide - reduced + D-ribulose in the cytosol. ribitol dehydrogenase (EC 1.1.1.56), encoded by Sphingomonas_sp._MAG_02__testmultiplegenomes.RAST.CDS.2290.
- Water + 2 Nicotinamide adenine dinucleotide + UDPglucose <=> 3 proton + 2 Nicotinamide adenine dinucleotide - reduced + UDP-D-glucuronate in the cytosol. UDPglucoseNAD+ oxidoreductase, encoded by Sphingomonas_sp._MAG_02__testmultiplegenomes.RAST.CDS.1129 or Sphingomonas_sp._MAG_02__testmultiplegenomes.RAST.CDS.2804 or Sphingomonas_sp._MAG_02__testmultiplegenomes.RAST.CDS.220.
- Nicotinamide adenine dinucleotide + aldehydo-D-xylose <=> proton + Nicotinamide adenine dinucleotide - reduced + D-Xylonolactone in the cytosol. D-xylose:NAD+ 1-oxidoreductase, encoded by Sphingomonas_sp._MAG_02__testmultiplegenomes.RAST.CDS.617.
- aldehydo-D-xylose <=> D-xylulose in the cytosol. xylose isomerase (EC 5.3.1.5), encoded by Sphingomonas_sp._MAG_02__testmultiplegenomes.RAST.CDS.1365.
- D-Xylonate => 2-Dehydro-3-deoxy-D-xylonate + Water in the cytosol. D-Xylonate hydro-lyase, encoded by Sphingomonas_sp._MAG_02__testmultiplegenomes.RAST.CDS.1220 or Sphingomonas_sp._MAG_02__testmultiplegenomes.RAST.CDS.1368.

Genes: Sphingomonas_sp._MAG_02__testmultiplegenomes.RAST.CDS.3512, Sphingomonas_sp._MAG_02__testmultiplegenomes.RAST.CDS.2589, Sphingomonas_sp._MAG_02__testmultiplegenomes.RAST.CDS.3526, Sphingomonas_sp._MAG_02__testmultiplegenomes.RAST.CDS.960, Sphingomonas_sp._MAG_02__testmultiplegenomes.RAST.CDS.958, Sphingomonas_sp._MAG_02__testmultiplegenomes.RAST.CDS.845, Sphingomonas_sp._MAG_02__testmultiplegenomes.RAST.CDS.1191, Sphingomonas_sp._MAG_02__testmultiplegenomes.RAST.CDS.3568, Sphingomonas_sp._MAG_02__testmultiplegenomes.RAST.CDS.316, Sphingomonas_sp._MAG_02__testmultiplegenomes.RAST.CDS.623, Sphingomonas_sp._MAG_02__testmultiplegenomes.RAST.CDS.2290, Sphingomonas_sp._MAG_02__testmultiplegenomes.RAST.CDS.1129, Sphingomonas_sp._MAG_02__testmultiplegenomes.RAST.CDS.2804, Sphingomonas_sp._MAG_02__testmultiplegenomes.RAST.CDS.220, Sphingomonas_sp._MAG_02__testmultiplegenomes.RAST.CDS.617, Sphingomonas_sp._MAG_02__testmultiplegenomes.RAST.CDS.1365, Sphingomonas_sp._MAG_02__testmultiplegenomes.RAST.CDS.1220, Sphingomonas_sp._MAG_02__testmultiplegenomes.RAST.CDS.1368